Lactobacillus brevis strain CRL 2013 (Tjmoutinho/Lactobacillus): Pentose and glucuronate interconversions
Organism: Levilactobacillus brevis
15 reactions and 24 genes.
The model file names no subsystems; reactions are grouped by the subsystem or pathway that their identifiers have in BiGG, VMH, KEGG or MetaCyc, so a group may be only a fragment of its pathway.

1. ATP:D-ribulose 5-phosphotransferase, EC 2.7.1.16, 2.7.1.47
   ATP + D-Ribulose <-> ADP + H+ + D-Ribulose5-phosphate  (cytosol)
   Genes: 1580__SBML_DOTtSBML_DOT__peg_._747 or 1580__SBML_DOTtSBML_DOT__peg_._373

2. D-xylose aldose-ketose-isomerase, EC 5.3.1.5
   Xylose <-> D-Lyxulose  (cytosol)
   Genes: 1580__SBML_DOTtSBML_DOT__peg_._1095 or 1580__SBML_DOTtSBML_DOT__peg_._2211

3. ATP:D-xylulose 5-phosphotransferase, EC 2.7.1.17
   ATP + D-Lyxulose <-> ADP + H+ + D-Xylulose5-phosphate  (cytosol)
   Genes: 1580__SBML_DOTtSBML_DOT__peg_._1096 or 1580__SBML_DOTtSBML_DOT__peg_._245

4. L-ribulose-5-phosphate 4-epimerase, EC 5.1.3.4
   L-ribulose-5-phosphate <-> D-Xylulose5-phosphate  (cytosol)
   Genes: 1580__SBML_DOTtSBML_DOT__peg_._247 or 1580__SBML_DOTtSBML_DOT__peg_._748

5. UTP:alpha-D-glucose-1-phosphate uridylyltransferase, EC 2.7.7.9
   UTP + Glucose-1-phosphate <-> PPi + UDP-glucose  (cytosol)
   Genes: 1580__SBML_DOTtSBML_DOT__peg_._2292 or 1580__SBML_DOTtSBML_DOT__peg_._2630

6. D-Galacturonate aldose-ketose-isomerase, EC 5.3.1.12
   D-Galacturonate <-> D-Tagaturonate  (cytosol)
   Genes: 1580__SBML_DOTtSBML_DOT__peg_._1044 or 1580__SBML_DOTtSBML_DOT__peg_._1059

7. D-Mannonate:NAD+ 5-oxidoreductase, EC 1.1.1.57
   NAD + D-Mannonate <-> NADH + H+ + D-Fructuronate  (cytosol)
   Genes: 1580__SBML_DOTtSBML_DOT__peg_._1048

8. D-glucuronate aldose-ketose-isomerase, EC 5.3.1.12
   Glucuronate <-> D-Fructuronate  (cytosol)
   Genes: 1580__SBML_DOTtSBML_DOT__peg_._1044 or 1580__SBML_DOTtSBML_DOT__peg_._1059

9. L-Arabitol:NADP+ 1-oxidoreductase, EC 1.1.1.21
   NADP + L-Lyxitol <-> NADPH + H+ + L-Arabinose  (cytosol)
   Genes: 1580__SBML_DOTtSBML_DOT__peg_._1019 or 1580__SBML_DOTtSBML_DOT__peg_._1106 or 1580__SBML_DOTtSBML_DOT__peg_._631

10. L-Arabinose aldose-ketose-isomerase, EC 5.3.1.4
   L-Arabinose <-> L-Ribulose  (cytosol)
   Genes: 1580__SBML_DOTtSBML_DOT__peg_._749 or 1580__SBML_DOTtSBML_DOT__peg_._825

11. ATP:L-ribulose 5-phosphotransferase, EC 2.7.1.16
   ATP + L-Ribulose <-> ADP + H+ + L-ribulose-5-phosphate  (cytosol)
   Genes: 1580__SBML_DOTtSBML_DOT__peg_._747

12. L-ribulose-5-phosphate 3-epimerase, EC 5.-.-.-, 5.1.3.1, 5.1.3.22
   L-ribulose-5-phosphate <-> L-Xylulose 5-phosphate  (cytosol)
   Genes: 1580__SBML_DOTtSBML_DOT__peg_._1283 or 1580__SBML_DOTtSBML_DOT__peg_._569

13. D-mannonate hydro-lyase, EC 4.2.1.8
   D-Mannonate -> H2O + 2-keto-3-deoxygluconate  (cytosol)
   Genes: 1580__SBML_DOTtSBML_DOT__peg_._1055

14. 2-Dehydro-3-deoxy-D-gluconate:NAD+ 5-oxidoreductase, EC 1.1.1.125, 1.1.1.127
   NAD + 2-keto-3-deoxygluconate <-> NADH + H+ + 2,5-Diketo-3-deoxy-D-gluconate  (cytosol)
   Genes: (1580__SBML_DOTtSBML_DOT__peg_._1011 or 1580__SBML_DOTtSBML_DOT__peg_._1246) or (1580__SBML_DOTtSBML_DOT__peg_._1011 or 1580__SBML_DOTtSBML_DOT__peg_._1246)

15. L-xylulose 1-phosphate glycolaldehyde-lyase (glycerone-phosphate-forming), EC 4.1.2.19
   L-Xylulose 1-phosphate <-> Glycerone-phosphate + Glycolaldehyde  (cytosol)
   Genes: 1580__SBML_DOTtSBML_DOT__peg_._2457

Genes: 1580__SBML_DOTtSBML_DOT__peg_._1096, 1580__SBML_DOTtSBML_DOT__peg_._245, 1580__SBML_DOTtSBML_DOT__peg_._247, 1580__SBML_DOTtSBML_DOT__peg_._748, 1580__SBML_DOTtSBML_DOT__peg_._747, 1580__SBML_DOTtSBML_DOT__peg_._373, 1580__SBML_DOTtSBML_DOT__peg_._749, 1580__SBML_DOTtSBML_DOT__peg_._825, 1580__SBML_DOTtSBML_DOT__peg_._1095, 1580__SBML_DOTtSBML_DOT__peg_._2211, 1580__SBML_DOTtSBML_DOT__peg_._2292, 1580__SBML_DOTtSBML_DOT__peg_._2630, 1580__SBML_DOTtSBML_DOT__peg_._1011, 1580__SBML_DOTtSBML_DOT__peg_._1246, 1580__SBML_DOTtSBML_DOT__peg_._1044, 1580__SBML_DOTtSBML_DOT__peg_._1059, 1580__SBML_DOTtSBML_DOT__peg_._1283, 1580__SBML_DOTtSBML_DOT__peg_._569, 1580__SBML_DOTtSBML_DOT__peg_._1048, 1580__SBML_DOTtSBML_DOT__peg_._1019, 1580__SBML_DOTtSBML_DOT__peg_._1106, 1580__SBML_DOTtSBML_DOT__peg_._631, 1580__SBML_DOTtSBML_DOT__peg_._1055, 1580__SBML_DOTtSBML_DOT__peg_._2457